One subsystem of halo_keggmodel_1 (Halo-GEM), a genome-scale metabolic model of an organism that the file does not name: 8 reactions and 77 genes.

1. (2-Aminoethyl)phosphonate:pyruvate aminotransferase, EC 2.6.1.37
   Pyruvate + 2-Aminoethylphosphonate <-> L-Alanine + Phosphonoacetaldehyde  (system)
   Genes: g1519
   Note: Included by getKEGGModelFromOrganism (using HMMs)

2. 2-Phosphonoacetaldehyde phosphonohydrolase, EC 3.11.1.1
   H2O + Phosphonoacetaldehyde <-> Orthophosphate + Acetaldehyde  (system)
   Genes: g1518
   Note: Included by getKEGGModelFromOrganism (using HMMs)

3. acetyl-CoA:demethylphosphinothricin N-acetyltransferase, EC 2.3.1.183
   Acetyl-CoA + Demethylphosphinothricin <-> CoA + N-Acetyldemethylphosphinothricin  (system)
   Genes: g1444 or g0772 or g1146 or g1264 or g2431 or g2837 or g3495
   Note: Included by getKEGGModelFromOrganism (using HMMs)

4. acetyl-CoA:phosphinothricin N-acetyltransferase, EC 2.3.1.183
   Acetyl-CoA + L-Phosphinothricin <-> CoA + N-Acetylphosphinothricin  (system)
   Genes: g1444 or g0772 or g1146 or g1264 or g2431 or g2837 or g3495
   Note: Included by getKEGGModelFromOrganism (using HMMs)

5. ATP:methylphosphonate 5-triphosphoribosyltransferase, EC 2.7.8.37
   ATP + Methylphosphonate -> Adenine + alpha-D-Ribose 1-methylphosphonate 5-triphosphate  (system)
   Genes: g3206 or g2639 or g2414 or g3769 or g1753 or g3754 or g2070 or g1343 or g0683 or g0865 or g2733 or g0961 or g0735 or g2435 or g1484 or g1791 or g1748 or g3413 or g3002 or g2190 or g1838 or g3054 or g1899 or g2242 or g3403 or g1521 or g1247 or g1501 or g3269 or g1401 or g1084 or g1383 or g3301 or g0340 or g0655 or g0768 or g3193 or g3625 or g0337 or g3827 or g2540 or g3665 or g3171 or g3545 or g3546 or g2541 or g1510 or g0466 or g1369 or g3106 or g3447 or g3762 or g3064 or g0395 or g0114 or g0676 or g2161 or g2097 or g0946 or g3708 or g1709 or g2519 or g0166
   Note: Included by getKEGGModelFromOrganism (using HMMs)

6. alpha-D-ribose-1-methylphosphonate-5-triphosphate diphosphohydrolase, EC 3.6.1.63
   H2O + alpha-D-Ribose 1-methylphosphonate 5-triphosphate -> Diphosphate + alpha-D-Ribose 1-methylphosphonate 5-phosphate  (system)
   Genes: g0741
   Note: Included by getKEGGModelFromOrganism (using HMMs)

7. 5-phospho-alpha-D-ribose 1,2-cyclic phosphate 2-phosphohydrolase (alpha-D-ribose 1,5-bisphosphate-forming), EC 3.1.4.55
   H2O + alpha-D-Ribose 1,2-cyclic phosphate 5-phosphate -> D-Ribose 1,5-bisphosphate  (system)
   Genes: g2658 or g3676 or g1544
   Note: Included by getKEGGModelFromOrganism (using HMMs)

8. acetyl-CoA:2-aminoethylphosphonate N-acetyltransferase, EC 2.3.1.-
   Acetyl-CoA + 2-Aminoethylphosphonate -> CoA + 2-Acetamidoethylphosphonate  (system)
   Genes: g1444 or g3619 or g2431
   Note: Included by getKEGGModelFromOrganism (using HMMs)

Genes: g1518, g1519, g1444, g0772, g1146, g1264, g2431, g2837, g3495, g3206, g2639, g2414, g3769, g1753, g3754, g2070, g1343, g0683, g0865, g2733, g0961, g0735, g2435, g1484, g1791, g1748, g3413, g3002, g2190, g1838, g3054, g1899, g2242, g3403, g1521, g1247, g1501, g3269, g1401, g1084, g1383, g3301, g0340, g0655, g0768, g3193, g3625, g0337, g3827, g2540, g3665, g3171, g3545, g3546, g2541, g1510, g0466, g1369, g3106, g3447, g3762, g3064, g0395, g0114, g0676, g2161, g2097, g0946, g3708, g1709, g2519, g0166, g0741, g2658, g3676, g1544, g3619

Subsystem: Phosphonate and phosphinate metabolism